AGORA2 Campylobacter jejuni subsp jejuni 140 16: Pentose phosphate pathway
Organism: Campylobacter jejuni subsp jejuni 140 16
9 reactions and 12 genes.

reaction | equation | compartment | EC | gene rule | PMID
AC2DHOR: gluconate 2-dehydrogenase (acceptor) | FAD + D-gluconate -> 2-Dehydro-D-gluconate + FADH2 | cytosol | 1.1.99.3 | CJE4_RS00540 | -
FBA3: Sedoheptulose 1,7-bisphosphate D-glyceraldehyde-3-phosphate-lyase | Sedoheptulose 1,7-bisphosphate <-> Dihydroxyacetone phosphate + D-Erythrose 4-phosphate | cytosol | 4.1.2.13 | CJE4_RS03170 | -
TALA: Transaldolase | Glyceraldehyde 3-phosphate + Sedoheptulose 7-phosphate <-> D-Erythrose 4-phosphate + D-Fructose 6-phosphate | cytosol | 2.2.1.2 | 889215.3.1528_41.peg | -
TKT2: Transketolase | D-Erythrose 4-phosphate + D-xylulose 5-phosphate(2-) <-> D-Fructose 6-phosphate + Glyceraldehyde 3-phosphate | cytosol | 2.2.1.1 | 889215.3.1172_42.peg | -
TDPGAT: D-xylulose-5-phosphate:thiamin diphosphate glycolaldehydetransferase | H+ + Thiamine diphosphate + D-xylulose 5-phosphate(2-) <-> alpha,beta-Dihydroxyethyl-ThDP + Glyceraldehyde 3-phosphate | cytosol | - | WP_002858717.1 | -
TKT1: Transketolase | alpha-D-Ribose 5-phosphate + D-xylulose 5-phosphate(2-) <-> Glyceraldehyde 3-phosphate + Sedoheptulose 7-phosphate | cytosol | 2.2.1.1 | 889215.3.1172_42.peg | -
PRPPS: Phosphoribosylpyrophosphate Synthetase | ATP + alpha-D-Ribose 5-phosphate <-> AMP + H+ + 5-Phospho-alpha-D-ribose 1-diphosphate | cytosol | 2.7.6.1 | WP_002853293.1 or CJE4_RS01490 | -
RPI: Ribose-5-Phosphate Isomerase | alpha-D-Ribose 5-phosphate <-> D-ribulose 5-phosphate(2-) | cytosol | 5.3.1.6 | 889215.3.1538_40.peg | -
RPE: Ribulose 5-Phosphate 3-Epimerase | D-ribulose 5-phosphate(2-) <-> D-xylulose 5-phosphate(2-) | cytosol | 5.1.3.1 | (WP_002858571.1 or CJE4_RS03775) or (CJE4_RS08015 or WP_002895072.1) | -

Genes: CJE4_RS00540, CJE4_RS03170, WP_002853293.1, CJE4_RS01490, WP_002858571.1, CJE4_RS03775, CJE4_RS08015, WP_002895072.1, 889215.3.1538_40.peg, 889215.3.1528_41.peg, WP_002858717.1, 889215.3.1172_42.peg